Transport of unknown mechanism in an organism or community that the file does not name
Subsystem of P1_B12 (Mvgnu/glyclact), a genome-scale metabolic model of an organism or community that the file does not name. It holds 3 reactions.
The model file names no subsystems; reactions are grouped by the subsystem or pathway that their identifiers have in BiGG, VMH, KEGG or MetaCyc, so a group may be only a fragment of its pathway.

- Acetamide [extracellular space] -> Acetamide [cytosol]. Acetamide transport, extracellular, no gene assigned.
- Biotin [cytosol] <-> Biotin [extracellular space]. Release of biotin across the basolatral membrane, no gene assigned.
- Hydroxylamine [extracellular space] -> Hydroxylamine [cytosol]. HAMt, no gene assigned.